# Cardiolipin Biosynthesis CL(22:6(4Z,7Z,10Z,13Z,16Z,19Z)/16:0/22:6(4Z,7Z,10Z,13Z,16Z,19Z)/22:5(7Z,10Z,13Z,16Z,19Z)) (SMP0030165, PW031043)

Organism: Homo sapiens
Category: Metabolic

## Description
Cardiolipin (CL) is an important component of the inner mitochondrial membrane where it constitutes about 20% of the total lipid composition. It is essential for the optimal function of numerous enzymes that are involved in mitochondrial energy metabolism. (Wikipedia) Cardiolipin biosynthesis occurs mainly in the mitochondria, but there also exists an alternative synthesis route for CDP-diacylglycerol that takes place in the endoplasmic reticulum. This second route may supplement this pathway. All membrane-localized enzymes are coloured dark green in the image. First, dihydroxyacetone phosphate (or glycerone phosphate) from glycolysis is used by the cytosolic enzyme glycerol-3-phosphate dehydrogenase [NAD(+)] to synthesize sn-glycerol 3-phosphate. Second, the mitochondrial outer membrane enzyme glycerol-3-phosphate acyltransferase esterifies an acyl-group to the sn-1 position of sn-glycerol 3-phosphate to form 1-acyl-sn-glycerol 3-phosphate (lysophosphatidic acid or LPA). Third, the enzyme 1-acyl-sn-glycerol-3-phosphate acyltransferase converts LPA into phosphatidic acid (PA or 1,2-diacyl-sn-glycerol 3-phosphate) by esterifying an acyl-group to the sn-2 position of the glycerol backbone. PA is then transferred to the inner mitochondrial membrane to continue cardiolipin synthesis. Fourth, magnesium-dependent phosphatidate cytidylyltransferase catalyzes the conversion of PA into CDP-diacylglycerol. Fifth, CDP-diacylglycerol--glycerol-3-phosphate 3-phosphatidyltransferase synthesizes phosphatidylglycerophosphate (PGP). Sixth, phosphatidylglycerophosphatase and protein-tyrosine phosphatase dephosphorylates PGP to form phosphatidylglycerol (PG). Last, cardiolipin synthase catalyzes the synthesis of cardiolipin by transferring a phosphatidyl group from a second CDP-diacylglycerol to PG. It requires a divalent metal cation cofactor.

## Proteins
Phosphatidate cytidylyltransferase 2 (CDS2, O95674); Cardiolipin synthase (CRLS1, Q9UJA2); CDP-diacylglycerol--glycerol-3-phosphate 3-phosphatidyltransferase, mitochondrial (PGS1, Q32NB8); Glycerol-3-phosphate acyltransferase 1, mitochondrial (GPAM, Q9HCL2); Glycerol-3-phosphate dehydrogenase [NAD(+)], cytoplasmic (GPD1, P21695); Phosphatidylglycerophosphatase and protein-tyrosine phosphatase 1 (PTPMT1, Q8WUK0); 1-acyl-sn-glycerol-3-phosphate acyltransferase epsilon (AGPAT5, Q9NUQ2)

## Metabolites
CDP-DG(22:6(4Z,7Z,10Z,13Z,16Z,19Z)/16:0); CDP-DG(22:6(4Z,7Z,10Z,13Z,16Z,19Z)/22:5(7Z,10Z,13Z,16Z,19Z)); CL(22:6(4Z,7Z,10Z,13Z,16Z,19Z)/16:0/22:6(4Z,7Z,10Z,13Z,16Z,19Z)/22:5(7Z,10Z,13Z,16Z,19Z)); Coenzyme A; Cytidine monophosphate; Cytidine triphosphate; Dihydroxyacetone phosphate; Docosahexaenoyl-CoA; Glycerol 3-phosphate; Hydrogen Ion; LPA(22:6(4Z,7Z,10Z,13Z,16Z,19Z)/0:0); NAD; NADH; PA(22:6(4Z,7Z,10Z,13Z,16Z,19Z)/16:0); PG(22:6(4Z,7Z,10Z,13Z,16Z,19Z)/16:0); PGP(22:6(4Z,7Z,10Z,13Z,16Z,19Z)/16:0); Palmityl-CoA; Phosphate; Pyrophosphate; Water

## Reactions and transport
1. NADH + Dihydroxyacetone phosphate + Hydrogen Ion => NAD + Glycerol 3-phosphate; catalyst: Glycerol-3-phosphate dehydrogenase [NAD(+)], cytoplasmic (GPD1)
2. Docosahexaenoyl-CoA + Glycerol 3-phosphate => Coenzyme A + LPA(22:6(4Z,7Z,10Z,13Z,16Z,19Z)/0:0); catalyst: Glycerol-3-phosphate acyltransferase 1, mitochondrial (GPAM)
3. Palmityl-CoA + LPA(22:6(4Z,7Z,10Z,13Z,16Z,19Z)/0:0) => Coenzyme A + PA(22:6(4Z,7Z,10Z,13Z,16Z,19Z)/16:0); catalyst: 1-acyl-sn-glycerol-3-phosphate acyltransferase epsilon (AGPAT5)
4. Cytidine triphosphate + PA(22:6(4Z,7Z,10Z,13Z,16Z,19Z)/16:0) => Pyrophosphate + CDP-DG(22:6(4Z,7Z,10Z,13Z,16Z,19Z)/16:0); catalyst: Phosphatidate cytidylyltransferase 2 (CDS2); EC 2.7.7.41
5. CDP-DG(22:6(4Z,7Z,10Z,13Z,16Z,19Z)/16:0) + Glycerol 3-phosphate => Cytidine monophosphate + PGP(22:6(4Z,7Z,10Z,13Z,16Z,19Z)/16:0); catalyst: CDP-diacylglycerol--glycerol-3-phosphate 3-phosphatidyltransferase, mitochondrial (PGS1); EC 2.7.8.5
6. Water + PGP(22:6(4Z,7Z,10Z,13Z,16Z,19Z)/16:0) => Phosphate + PG(22:6(4Z,7Z,10Z,13Z,16Z,19Z)/16:0); catalyst: Phosphatidylglycerophosphatase and protein-tyrosine phosphatase 1 (PTPMT1)
7. PG(22:6(4Z,7Z,10Z,13Z,16Z,19Z)/16:0) + CDP-DG(22:6(4Z,7Z,10Z,13Z,16Z,19Z)/22:5(7Z,10Z,13Z,16Z,19Z)) => Cytidine monophosphate + CL(22:6(4Z,7Z,10Z,13Z,16Z,19Z)/16:0/22:6(4Z,7Z,10Z,13Z,16Z,19Z)/22:5(7Z,10Z,13Z,16Z,19Z)); catalyst: Cardiolipin synthase (CRLS1)

## Linked pathways
Glycolysis via Dihydroxyacetone phosphate

## References
PMID 16678169, PMID 21173190, PMID 22409430, PMID 18238778, PMID 16460752, PMID 24549054, PMID 7772607, PMID 14702039, PMID 17974005